Transport, extracellular in an organism or community that the file does not name
Subsystem of bin44.fa_assembly.RAST.mdl (vicru93/Community-scale-metabolic-modelling-in-AD), a genome-scale metabolic model of an organism or community that the file does not name. It holds 11 reactions and 14 genes.
The model file names no subsystems; reactions are grouped by the subsystem or pathway that their identifiers have in BiGG, VMH, KEGG or MetaCyc, so a group may be only a fragment of its pathway.

reaction | equation | compartment | EC | gene rule | PMID
rxn05595_c0: potassium irreversible transport via proton symporter | H+ [extracellular space] + K+ [extracellular space] <=> H+ [cytosol] + K+ [cytosol] | several | 2.A.37.-.- | (bin44.fa_assembly.RAST.CDS.1696 and bin44.fa_assembly.RAST.CDS.1696_mRNA) or (bin44.fa_assembly.RAST.CDS.1695 and bin44.fa_assembly.RAST.CDS.1695_mRNA) | -
rxn05209_c0: Proton sodium antiport | H+ [cytosol] + Na+ [extracellular space] <=> H+ [extracellular space] + Na+ [cytosol] | several | - | bin44.fa_assembly.RAST.CDS.1216_mRNA and bin44.fa_assembly.RAST.CDS.576 and bin44.fa_assembly.RAST.CDS.576_mRNA and bin44.fa_assembly.RAST.CDS.1216 | -
rxn05313_c0: phosphate transport in/out via three Na+ symporter | Phosphate [extracellular space] + 3 Na+ [extracellular space] => Phosphate [cytosol] + 3 Na+ [cytosol] | several | 2.A.58.-.- | bin44.fa_assembly.RAST.CDS.2023 and bin44.fa_assembly.RAST.CDS.2269 and bin44.fa_assembly.RAST.CDS.2023_mRNA and bin44.fa_assembly.RAST.CDS.2269_mRNA | -
rxn05197_c0: Uracil permease | H+ [extracellular space] + Uracil [extracellular space] <=> H+ [cytosol] + Uracil [cytosol] | several | 2.A.40.-.- | bin44.fa_assembly.RAST.CDS.707 and bin44.fa_assembly.RAST.CDS.707_mRNA | -
rxn05488_c0: acetate reversible transport via proton symport | Acetate [extracellular space] + H+ [extracellular space] <=> Acetate [cytosol] + H+ [cytosol] | several | 2.A.1.13.- | - | -
rxn10570_c0: Methanol diffusion | Methanol [extracellular space] <=> Methanol [cytosol] | several | - | - | -
rxn08428_c0: ethanol transport via diffusion (extracellular to periplasm) | Ethanol [cytosol] <=> Ethanol [extracellular space] | several | - | - | -
rxn09260_c0: sulfite transport via diffusion (extracellular to periplasm) | Sulfite [cytosol] <=> Sulfite [extracellular space] | several | - | - | -
rxn09696_c0: S-adenosylmethionine permease SAM3 | S-Adenosyl-L-methionine [extracellular space] + H+ [extracellular space] => S-Adenosyl-L-methionine [cytosol] + H+ [cytosol] | several | - | - | -
rxn09657_c0: Thiamine transporter | H+ [extracellular space] + Thiamin [extracellular space] => Thiamin [cytosol] + H+ [cytosol] | several | - | - | -
rxn13360_c0: NADP transporter | NADP [extracellular space] => NADP [cytosol] | several | - | - | -